# Carbon metabolism - Acinetobacter sp. BHS4
KEGG pathway acie01200
Organism: Acinetobacter sp. BHS4 (Prokaryotes > Bacteria > other Gammaproteobacteria > Acinetobacter)
Genes are placed on KEGG's reference pathway by orthology. The organism may not use every step.
Class: Pathway map

[Citrate cycle (TCA cycle, Krebs cycle) (module M00009, complete in this genome)]
1. Acetyl-CoA + Oxaloacetate <=> Citrate. Citrate + CoA <=> Acetyl-CoA + H2O + Oxaloacetate (R00351, EC 2.3.3.1, 2.3.3.5). Catalysed by citrate synthase: gltA (KIP84_03985); 2-methylcitrate synthase: prpC (KIP84_18170).
2. Citrate => Isocitrate. Citrate <=> cis-Aconitate + H2O (R01325, EC 4.2.1.3). Catalysed by aconitate hydratase 2 / 2-methylisocitrate dehydratase: KIP84_06670; aconitate hydratase A / 2-methylisocitrate dehydratase: acnA (KIP84_15815). Then: Isocitrate <=> cis-Aconitate + H2O (R01900, EC 4.2.1.3). Catalysed by aconitate hydratase 2 / 2-methylisocitrate dehydratase: KIP84_06670; aconitate hydratase A / 2-methylisocitrate dehydratase: acnA. Alternatively: Citrate <=> Isocitrate (R01324, EC 4.2.1.3). Catalysed by aconitate hydratase 2 / 2-methylisocitrate dehydratase: KIP84_06670; aconitate hydratase A / 2-methylisocitrate dehydratase: acnA.
3. Isocitrate => 2-Oxoglutarate. Isocitrate + NADP+ <=> Oxalosuccinate + NADPH + H+ (R01899, EC 1.1.1.42). Catalysed by isocitrate dehydrogenase: KIP84_05010, icd (KIP84_05020). Then: Oxalosuccinate <=> 2-Oxoglutarate + CO2 (R00268, EC 1.1.1.42). Catalysed by isocitrate dehydrogenase: KIP84_05010, icd. Alternatively: Isocitrate + NADP+ <=> 2-Oxoglutarate + CO2 + NADPH + H+ (R00267, EC 1.1.1.42). Catalysed by isocitrate dehydrogenase: KIP84_05010, icd.
4. 2-Oxoglutarate + Enzyme N6-(lipoyl)lysine => [Dihydrolipoyllysine-residue succinyltransferase] S-succinyldihydrolipoyllysine. 2-Oxoglutarate + Thiamin diphosphate <=> 3-Carboxy-1-hydroxypropyl-ThPP + CO2 (R00621, EC 1.2.4.2). Catalysed by 2-oxoglutarate dehydrogenase E1 component: KIP84_04025. Then: 3-Carboxy-1-hydroxypropyl-ThPP + Enzyme N6-(lipoyl)lysine <=> [Dihydrolipoyllysine-residue succinyltransferase] S-succinyldihydrolipoyllysine + Thiamin diphosphate (R03316, EC 1.2.4.2). Catalysed by 2-oxoglutarate dehydrogenase E1 component: KIP84_04025. Alternatively: 2-Oxoglutarate + Enzyme N6-(lipoyl)lysine <=> [Dihydrolipoyllysine-residue succinyltransferase] S-succinyldihydrolipoyllysine + CO2 (R01700, EC 1.2.4.2). Catalysed by 2-oxoglutarate dehydrogenase E1 component: KIP84_04025.
5. [Dihydrolipoyllysine-residue succinyltransferase] S-succinyldihydrolipoyllysine => Succinyl-CoA + Enzyme N6-(dihydrolipoyl)lysine. Succinyl-CoA + Enzyme N6-(dihydrolipoyl)lysine <=> CoA + [Dihydrolipoyllysine-residue succinyltransferase] S-succinyldihydrolipoyllysine (R02570, EC 2.3.1.61). Catalysed by 2-oxoglutarate dehydrogenase E2 component (dihydrolipoamide succinyltransferase): odhB (KIP84_04030).
6. Enzyme N6-(dihydrolipoyl)lysine => Enzyme N6-(lipoyl)lysine. Enzyme N6-(dihydrolipoyl)lysine + NAD+ <=> Enzyme N6-(lipoyl)lysine + NADH + H+ (R07618, EC 1.8.1.4). Catalysed by dihydrolipoyl dehydrogenase: KIP84_02750, lpdA (KIP84_04035), lpdA (KIP84_09080).
7. Succinyl-CoA <=> Succinate. ATP + Succinate + CoA <=> ADP + Orthophosphate + Succinyl-CoA (R00405, EC 6.2.1.5). Catalysed by succinyl-CoA synthetase alpha subunit: sucD (KIP84_04045); succinyl-CoA synthetase beta subunit: sucC (KIP84_04040). Alternatively: Succinyl-CoA + Acetate <=> Acetyl-CoA + Succinate (R10343, EC 2.8.3.18). Catalysed by succinyl-CoA:acetate CoA-transferase: KIP84_01395.
8. Succinate <=> Fumarate. Quinone + Succinate <=> Hydroquinone + Fumarate (R02164, EC 1.3.5.1). Catalysed by succinate dehydrogenase flavoprotein subunit: KIP84_04005; succinate dehydrogenase iron-sulfur subunit: KIP84_04010; succinate dehydrogenase cytochrome b subunit: sdhC (KIP84_03995); succinate dehydrogenase membrane anchor subunit: sdhD (KIP84_04000).
9. Fumarate <=> (S)-Malate. (S)-Malate <=> Fumarate + H2O (R01082, EC 4.2.1.2). Catalysed by fumarate hydratase, class I: KIP84_16160; fumarate hydratase, class II: fumC (KIP84_07405).
10. (S)-Malate => Oxaloacetate. (S)-Malate + NAD+ <=> Oxaloacetate + NADH + H+ (R00342, EC 1.1.1.37). Catalysed by malate dehydrogenase: KIP84_02495. Alternatively: (S)-Malate + Quinone <=> Oxaloacetate + Hydroquinone (R00361, EC 1.1.5.4). Catalysed by malate dehydrogenase (quinone): mqo (KIP84_13890).

[Methylcitrate cycle (module M00982, complete in this genome)]
1. Oxaloacetate + Propanoyl-CoA <=> 2-Methylcitrate. 2-Methylcitrate + CoA <=> Propanoyl-CoA + Oxaloacetate + H2O (R00931, EC 2.3.3.5). Catalysed by 2-methylcitrate synthase: prpC.
2. 2-Methylcitrate => 2-Methyl-trans-aconitate. 2-Methylcitrate <=> 2-Methyl-trans-aconitate + H2O (R11263, EC 4.2.1.117). Catalysed by 2-methylcitrate dehydratase (2-methyl-trans-aconitate forming): acnD (KIP84_18165).
3. 2-Methyl-trans-aconitate <=> (Z)-But-2-ene-1,2,3-tricarboxylate (R11264, EC 5.3.3.-). Catalysed by 2-methylaconitate isomerase: prpF (KIP84_03730).
4. (Z)-But-2-ene-1,2,3-tricarboxylate <=> (2S,3R)-3-Hydroxybutane-1,2,3-tricarboxylate. (2S,3R)-3-Hydroxybutane-1,2,3-tricarboxylate <=> (Z)-But-2-ene-1,2,3-tricarboxylate + H2O (R04425, EC 4.2.1.99). Catalysed by aconitate hydratase 2 / 2-methylisocitrate dehydratase: KIP84_06670; aconitate hydratase A / 2-methylisocitrate dehydratase: acnA.
5. (2S,3R)-3-Hydroxybutane-1,2,3-tricarboxylate <=> Succinate. (2S,3R)-3-Hydroxybutane-1,2,3-tricarboxylate <=> Pyruvate + Succinate (R00409, EC 4.1.3.30). Catalysed by isocitrate/methylisocitrate lyase: KIP84_13450; methylisocitrate lyase: prpB (KIP84_18175).
6. Succinate <=> Fumarate. Reaction R02164 (KIP84_04005, KIP84_04010, sdhC, sdhD), as in step 8 of module M00009.
7. Fumarate <=> (S)-Malate. Reaction R01082 (KIP84_16160, fumC), as in step 9 of module M00009.
8. (S)-Malate => Oxaloacetate. Reaction R00342 (KIP84_02495), as in step 10 of module M00009. Alternatively: Reaction R00361 (mqo), as in step 10 of module M00009.

[Pentose phosphate pathway, non-oxidative phase, fructose-6P => ribose-5P (module M00007, complete in this genome)]
1. D-Fructose 6-phosphate + D-Glyceraldehyde 3-phosphate <=> D-Erythrose 4-phosphate + D-Xylulose 5-phosphate (R01067, EC 2.2.1.1). Catalysed by transketolase: tkt (KIP84_09850), KIP84_13665, KIP84_13670.
2. D-Erythrose 4-phosphate + D-Fructose 6-phosphate <=> Sedoheptulose 7-phosphate + D-Glyceraldehyde 3-phosphate. Sedoheptulose 7-phosphate + D-Glyceraldehyde 3-phosphate <=> D-Erythrose 4-phosphate + D-Fructose 6-phosphate (R08575, EC 2.2.1.2). Catalysed by transaldolase: tal (KIP84_07050).
3. Sedoheptulose 7-phosphate + D-Glyceraldehyde 3-phosphate <=> D-Ribose 5-phosphate + D-Xylulose 5-phosphate (R01641, EC 2.2.1.1). Catalysed by transketolase: tkt, KIP84_13665, KIP84_13670.
4. D-Xylulose 5-phosphate <=> D-Ribulose 5-phosphate. D-Ribulose 5-phosphate <=> D-Xylulose 5-phosphate (R01529, EC 5.1.3.1). Catalysed by ribulose-phosphate 3-epimerase: rpe (KIP84_15070).
5. D-Ribulose 5-phosphate <=> D-Ribose 5-phosphate. D-Ribose 5-phosphate <=> D-Ribulose 5-phosphate (R01056, EC 5.3.1.6). Catalysed by ribose 5-phosphate isomerase A: rpiA (KIP84_07815).

[Glyoxylate cycle (module M00012, complete in this genome)]
1. Acetyl-CoA + Oxaloacetate <=> Citrate. Reaction R00351 (gltA, prpC), as in step 1 of module M00009.
2. Citrate => cis-Aconitate. Reaction R01325 (KIP84_06670, acnA), as in step 2 of module M00009.
3. cis-Aconitate => Isocitrate. Reaction R01900 (KIP84_06670, acnA), as in step 2 of module M00009.
4. Isocitrate => Glyoxylate. Isocitrate <=> Succinate + Glyoxylate (R00479, EC 4.1.3.1). Catalysed by isocitrate/methylisocitrate lyase: KIP84_13450.
5. Acetyl-CoA + Glyoxylate <=> (S)-Malate. (S)-Malate + CoA <=> Acetyl-CoA + H2O + Glyoxylate (R00472, EC 2.3.3.9). Catalysed by malate synthase: KIP84_09545.
6. (S)-Malate <=> Oxaloacetate. Reaction R00342 (KIP84_02495), as in step 10 of module M00009.

[Serine biosynthesis, glycerate-3P => serine (module M00020, complete in this genome)]
1. 3-Phospho-D-glycerate => 3-Phosphonooxypyruvate. 3-Phospho-D-glycerate + NAD+ <=> 3-Phosphonooxypyruvate + NADH + H+ (R01513, EC 1.1.1.95). Catalysed by D-3-phosphoglycerate dehydrogenase / 2-oxoglutarate reductase: serA (KIP84_01810), KIP84_08415.
2. 3-Phosphonooxypyruvate => O-Phospho-L-serine. O-Phospho-L-serine + 2-Oxoglutarate <=> 3-Phosphonooxypyruvate + L-Glutamate (R04173, EC 2.6.1.52). Catalysed by phosphoserine aminotransferase: serC (KIP84_04500).
3. O-Phospho-L-serine => L-Serine. O-Phospho-L-serine + H2O <=> L-Serine + Orthophosphate (R00582, EC 3.1.3.3). Catalysed by phosphoserine phosphatase: serB (KIP84_00480); phosphoserine / homoserine phosphotransferase: thrH (KIP84_03630).

[Cysteine biosynthesis, serine => cysteine (module M00021, complete in this genome)]
1. L-Serine => O-Acetyl-L-serine. L-Serine + Acetyl-CoA <=> O-Acetyl-L-serine + CoA (R00586, EC 2.3.1.30). Catalysed by serine O-acetyltransferase: cysE (KIP84_10170), KIP84_10440.
2. O-Acetyl-L-serine + Hydrogen sulfide => L-Cysteine. O-Acetyl-L-serine + Hydrogen sulfide <=> L-Cysteine + Acetate (R00897, EC 2.5.1.47). Catalysed by cysteine synthase: cysK (KIP84_17650).

[Phosphate acetyltransferase-acetate kinase pathway, acetyl-CoA => acetate (module M00579, complete in this genome)]
1. Acetyl-CoA <=> Acetyl phosphate. Acetyl-CoA + Orthophosphate <=> CoA + Acetyl phosphate (R00230, EC 2.3.1.8). Catalysed by phosphate acetyltransferase: pta (KIP84_16155).
2. Acetyl phosphate <=> Acetate. ATP + Acetate <=> ADP + Acetyl phosphate (R00315, EC 2.7.2.1). Catalysed by acetate kinase: KIP84_16150.

[Reductive pentose phosphate cycle (Calvin cycle) (module M00165, partly present)]
1. CO2 + D-Ribulose 1,5-bisphosphate => 3-Phospho-D-glycerate. Reaction R00024. No gene is listed for this step.
2. 3-Phospho-D-glycerate <=> 3-Phospho-D-glyceroyl phosphate. ATP + 3-Phospho-D-glycerate <=> ADP + 3-Phospho-D-glyceroyl phosphate (R01512, EC 2.7.2.3). Catalysed by phosphoglycerate kinase: KIP84_09730.
3. 3-Phospho-D-glyceroyl phosphate <=> D-Glyceraldehyde 3-phosphate. D-Glyceraldehyde 3-phosphate + Orthophosphate + NAD+ <=> 3-Phospho-D-glyceroyl phosphate + NADH + H+ (R01061, EC 1.2.1.12). Catalysed by glyceraldehyde 3-phosphate dehydrogenase (phosphorylating): KIP84_04905, KIP84_12365.
4. D-Glyceraldehyde 3-phosphate <=> Glycerone phosphate (R01015, EC 5.3.1.1). Catalysed by triosephosphate isomerase (TIM): tpiA (KIP84_16930).
5. D-Glyceraldehyde 3-phosphate + Glycerone phosphate <=> D-Fructose 1,6-bisphosphate. D-Fructose 1,6-bisphosphate <=> Glycerone phosphate + D-Glyceraldehyde 3-phosphate (R01068, EC 4.1.2.13). Catalysed by fructose-bisphosphate aldolase, class II: fba (KIP84_09720).
6. D-Fructose 1,6-bisphosphate => D-Fructose 6-phosphate. D-Fructose 1,6-bisphosphate + H2O <=> D-Fructose 6-phosphate + Orthophosphate (R00762, EC 3.1.3.11). Catalysed by fructose-1,6-bisphosphatase I: KIP84_04600.
7. D-Fructose 6-phosphate + D-Glyceraldehyde 3-phosphate <=> D-Erythrose 4-phosphate + D-Xylulose 5-phosphate. Reaction R01067 (tkt, KIP84_13665, KIP84_13670), as in step 1 of module M00007.
8. D-Erythrose 4-phosphate + Glycerone phosphate => Sedoheptulose 1,7-bisphosphate. Sedoheptulose 1,7-bisphosphate <=> Glycerone phosphate + D-Erythrose 4-phosphate (R01829, EC 4.1.2.13). Catalysed by fructose-bisphosphate aldolase, class II: fba.
9. From the product of step 7: D-Erythrose 4-phosphate + D-Fructose 6-phosphate <=> Sedoheptulose 7-phosphate + D-Glyceraldehyde 3-phosphate. Reaction R08575 (tal), as in step 2 of module M00007.
10. From the product of step 8: Sedoheptulose 1,7-bisphosphate => Sedoheptulose 7-phosphate. Reaction R01845. No gene is listed for this step.
11. Sedoheptulose 7-phosphate + D-Glyceraldehyde 3-phosphate <=> D-Ribose 5-phosphate + D-Xylulose 5-phosphate. Reaction R01641 (tkt, KIP84_13665, KIP84_13670), as in step 3 of module M00007.
12. D-Ribose 5-phosphate <=> D-Ribulose 5-phosphate. Reaction R01056 (rpiA), as in step 5 of module M00007.
13. From the product of step 11: D-Xylulose 5-phosphate <=> D-Ribulose 5-phosphate. Reaction R01529 (rpe), as in step 4 of module M00007.
14. D-Ribulose 5-phosphate => D-Ribulose 1,5-bisphosphate. Reaction R01523. No gene is listed for this step.

[Pentose phosphate pathway (Pentose phosphate cycle) (module M00004, partly present)]
1. beta-D-Glucose 6-phosphate => D-Glucono-1,5-lactone 6-phosphate. Reaction R02736 or R10907. No gene is listed for this step.
2. D-Glucono-1,5-lactone 6-phosphate => 6-Phospho-D-gluconate. D-Glucono-1,5-lactone 6-phosphate + H2O <=> 6-Phospho-D-gluconate (R02035, EC 3.1.1.31). Catalysed by 6-phosphogluconolactonase: KIP84_06660.
3. 6-Phospho-D-gluconate => D-Ribulose 5-phosphate. Reaction R01528 or R10221. No gene is listed for this step.
4. D-Ribulose 5-phosphate <=> D-Xylulose 5-phosphate. Reaction R01529 (rpe), as in step 4 of module M00007.
5. From the product of step 3: D-Ribulose 5-phosphate <=> D-Ribose 5-phosphate. Reaction R01056 (rpiA), as in step 5 of module M00007.
6. D-Ribose 5-phosphate + D-Xylulose 5-phosphate <=> Sedoheptulose 7-phosphate + D-Glyceraldehyde 3-phosphate. Reaction R01641 (tkt, KIP84_13665, KIP84_13670), as in step 3 of module M00007.
7. Sedoheptulose 7-phosphate + D-Glyceraldehyde 3-phosphate <=> D-Erythrose 4-phosphate + D-Fructose 6-phosphate. Reaction R08575 (tal), as in step 2 of module M00007.
8. D-Erythrose 4-phosphate + D-Xylulose 5-phosphate <=> D-Fructose 6-phosphate + D-Glyceraldehyde 3-phosphate. Reaction R01067 (tkt, KIP84_13665, KIP84_13670), as in step 1 of module M00007.
9. D-Fructose 6-phosphate <=> alpha-D-Glucose 6-phosphate. alpha-D-Glucose 6-phosphate <=> D-Fructose 6-phosphate (R13199, EC 5.3.1.9). Catalysed by glucose-6-phosphate isomerase: pgi (KIP84_18225).
10. alpha-D-Glucose 6-phosphate <=> beta-D-Glucose 6-phosphate (R02739, EC 5.3.1.9). Catalysed by glucose-6-phosphate isomerase: pgi.

[Glycolysis (Embden-Meyerhof pathway), glucose => pyruvate (module M00001, partly present)]
1. alpha-D-Glucose => alpha-D-Glucose 6-phosphate. Reaction R01786 or R02189 or R09085. No gene is listed for this step.
2. alpha-D-Glucose 6-phosphate <=> D-Fructose 6-phosphate. Reaction R13199 (pgi), as in step 9 of module M00004.
3. D-Fructose 6-phosphate => D-Fructose 1,6-bisphosphate. Reaction R00756 or R05805. No gene is listed for this step.
4. D-Fructose 1,6-bisphosphate <=> Glycerone phosphate + D-Glyceraldehyde 3-phosphate. Reaction R01068 (fba), as in step 5 of module M00165.
5. Glycerone phosphate <=> D-Glyceraldehyde 3-phosphate. Reaction R01015 (tpiA), as in step 4 of module M00165.
6. D-Glyceraldehyde 3-phosphate <=> 3-Phospho-D-glyceroyl phosphate. Reaction R01061 (KIP84_04905, KIP84_12365), as in step 3 of module M00165.
7. 3-Phospho-D-glyceroyl phosphate <=> 3-Phospho-D-glycerate. Reaction R01512 (KIP84_09730), as in step 2 of module M00165.
8. 3-Phospho-D-glycerate <=> 2-Phospho-D-glycerate. 2-Phospho-D-glycerate <=> 3-Phospho-D-glycerate (R01518, EC 5.4.2.12). Catalysed by 2,3-bisphosphoglycerate-independent phosphoglycerate mutase: gpmI (KIP84_17430).
9. 2-Phospho-D-glycerate <=> Phosphoenolpyruvate. 2-Phospho-D-glycerate <=> Phosphoenolpyruvate + H2O (R00658, EC 4.2.1.11). Catalysed by enolase 1/2/3: eno (KIP84_07910).
10. Phosphoenolpyruvate => Pyruvate. Reaction R00200. No gene is listed for this step.

[Entner-Doudoroff pathway, glucose-6P => glyceraldehyde-3P + pyruvate (module M00008, partly present)]
1. beta-D-Glucose 6-phosphate => D-Glucono-1,5-lactone 6-phosphate. Reaction R02736. No gene is listed for this step.
2. D-Glucono-1,5-lactone 6-phosphate => 6-Phospho-D-gluconate. Reaction R02035 (KIP84_06660), as in step 2 of module M00004.
3. 6-Phospho-D-gluconate => 2-Dehydro-3-deoxy-6-phospho-D-gluconate. 6-Phospho-D-gluconate <=> 2-Dehydro-3-deoxy-6-phospho-D-gluconate + H2O (R02036, EC 4.2.1.12). Catalysed by phosphogluconate dehydratase: edd (KIP84_16140).
4. 2-Dehydro-3-deoxy-6-phospho-D-gluconate <=> D-Glyceraldehyde 3-phosphate + Pyruvate (R05605, EC 4.1.2.14). Catalysed by 2-dehydro-3-deoxyphosphogluconate aldolase / (4S)-4-hydroxy-2-oxoglutarate aldolase: eda (KIP84_16135).

[C4-dicarboxylic acid cycle, NADP - malic enzyme type (module M00172, partly present)]
1. Phosphoenolpyruvate => Oxaloacetate. Orthophosphate + Oxaloacetate <=> H2O + Phosphoenolpyruvate + CO2 (R00345, EC 4.1.1.31). Catalysed by phosphoenolpyruvate carboxylase: ppc (KIP84_00155).
2. Oxaloacetate <=> (S)-Malate. Reaction R00343. No gene is listed for this step.
3. (S)-Malate <=> Pyruvate + CO2. (S)-Malate + NADP+ <=> Pyruvate + CO2 + NADPH + H+ (R00216, EC 1.1.1.40). Catalysed by malate dehydrogenase (oxaloacetate-decarboxylating)(NADP+): KIP84_05570.
4. Pyruvate => Phosphoenolpyruvate. Reaction R00206. No gene is listed for this step.

[Further reactions]
Acetyl-CoA => Malonyl-CoA. ATP + Acetyl-CoA + HCO3- <=> ADP + Orthophosphate + Malonyl-CoA (R00742, EC 6.4.1.2). Catalysed by acetyl-CoA carboxylase, biotin carboxylase subunit: accC (KIP84_07210); acetyl-CoA carboxylase carboxyl transferase subunit alpha: KIP84_15355; acetyl-CoA carboxylase carboxyl transferase subunit beta: accD (KIP84_03085); acetyl-CoA carboxylase biotin carboxyl carrier protein: accB (KIP84_07215); acetyl-CoA/propionyl-CoA/long-chain acyl-CoA carboxylase, biotin carboxylase, biotin carboxyl carrier protein: KIP84_11240.
3-Hydroxypropionyl-CoA => Propenoyl-CoA. 3-Hydroxypropionyl-CoA <=> Propenoyl-CoA + H2O (R03045, EC 4.2.1.17). Catalysed by 3-hydroxyacyl-CoA dehydrogenase / enoyl-CoA hydratase / 3-hydroxybutyryl-CoA epimerase: KIP84_03155; 3-hydroxyacyl-CoA dehydrogenase / enoyl-CoA hydratase / 3-hydroxybutyryl-CoA epimerase / enoyl-CoA isomerase: fadB (KIP84_17065).
Propanoyl-CoA => (S)-Methylmalonyl-CoA. ATP + Propanoyl-CoA + HCO3- <=> ADP + Orthophosphate + (S)-Methylmalonyl-CoA (R01859, EC 6.4.1.3). Catalysed by acetyl-CoA/propionyl-CoA/long-chain acyl-CoA carboxylase, biotin carboxylase, biotin carboxyl carrier protein: KIP84_11240.
Crotonoyl-CoA <=> (S)-3-Hydroxybutanoyl-CoA. (S)-3-Hydroxybutanoyl-CoA <=> Crotonoyl-CoA + H2O (R03026, EC 4.2.1.17). Catalysed by 3-hydroxyacyl-CoA dehydrogenase / enoyl-CoA hydratase / 3-hydroxybutyryl-CoA epimerase: KIP84_03155; 3-hydroxyacyl-CoA dehydrogenase / enoyl-CoA hydratase / 3-hydroxybutyryl-CoA epimerase / enoyl-CoA isomerase: fadB.
(S)-3-Hydroxybutanoyl-CoA <=> Acetoacetyl-CoA. (S)-3-Hydroxybutanoyl-CoA + NAD+ <=> Acetoacetyl-CoA + NADH + H+ (R01975, EC 1.1.1.35). Catalysed by 3-hydroxyacyl-CoA dehydrogenase / enoyl-CoA hydratase / 3-hydroxybutyryl-CoA epimerase: KIP84_03155; 3-hydroxyacyl-CoA dehydrogenase / enoyl-CoA hydratase / 3-hydroxybutyryl-CoA epimerase / enoyl-CoA isomerase: fadB.
Acetoacetyl-CoA <=> Acetyl-CoA. 2 Acetyl-CoA <=> CoA + Acetoacetyl-CoA (R00238, EC 2.3.1.9). Catalysed by acetyl-CoA C-acetyltransferase: KIP84_03160, KIP84_03205, KIP84_07065, KIP84_08985.
Pyruvate => Phosphoenolpyruvate. ATP + Pyruvate + H2O <=> AMP + Phosphoenolpyruvate + Orthophosphate (R00199, EC 2.7.9.2). Catalysed by pyruvate, water dikinase: ppsA (KIP84_06485).
Hydrogen peroxide => Oxygen. 2 Hydrogen peroxide <=> Oxygen + 2 H2O (R00009, EC 1.11.1.6). Catalysed by catalase: katE (KIP84_10550), KIP84_11445.
Glycine => L-Serine. 5,10-Methylenetetrahydrofolate + Glycine + H2O <=> Tetrahydrofolate + L-Serine (R00945, EC 2.1.2.1). Catalysed by glycine hydroxymethyltransferase: KIP84_05735.
Glycine => Ammonia. Glycine + Tetrahydrofolate + NAD+ <=> 5,10-Methylenetetrahydrofolate + Ammonia + CO2 + NADH + H+ (R01221, EC 1.4.1.27). Catalysed by dihydrolipoyl dehydrogenase: KIP84_02750, lpdA; glycine cleavage system H protein: gcvH (KIP84_09790).
(S)-Malate <=> Pyruvate. (S)-Malate + NAD+ <=> Pyruvate + CO2 + NADH + H+ (R00214, EC 1.1.1.38). Catalysed by malate dehydrogenase (oxaloacetate-decarboxylating): KIP84_17830.
Acetate => Acetyl-CoA. ATP + Acetate + CoA <=> AMP + Diphosphate + Acetyl-CoA (R00235, EC 6.2.1.1). Catalysed by acetyl-CoA synthetase: acs (KIP84_00880), KIP84_18005.
10-Formyltetrahydrofolate => 5,10-Methenyltetrahydrofolate. 5,10-Methenyltetrahydrofolate + H2O <=> 10-Formyltetrahydrofolate + H+ (R01655, EC 3.5.4.9). Catalysed by methylenetetrahydrofolate dehydrogenase (NADP+) / methenyltetrahydrofolate cyclohydrolase: folD (KIP84_04215).
5,10-Methenyltetrahydrofolate => 5,10-Methylenetetrahydrofolate. 5,10-Methylenetetrahydrofolate + NADP+ <=> 5,10-Methenyltetrahydrofolate + NADPH (R01220, EC 1.5.1.5). Catalysed by methylenetetrahydrofolate dehydrogenase (NADP+) / methenyltetrahydrofolate cyclohydrolase: folD.
5,10-Methylenetetrahydrofolate => 5-Methyltetrahydrofolate. 5-Methyltetrahydrofolate + NAD+ <=> 5,10-Methylenetetrahydrofolate + NADH + H+ (R07168, EC 1.5.1.54). Catalysed by methylenetetrahydrofolate reductase (NADH): metF (KIP84_05585), KIP84_08555.
Propanoyl-CoA => Propenoyl-CoA. Electron-transferring flavoprotein + Propanoyl-CoA <=> Reduced electron-transferring flavoprotein + Propenoyl-CoA (R04432, EC 1.3.8.1). Catalysed by butyryl-CoA dehydrogenase: KIP84_18000.
3-Oxopropanoate => Acetyl-CoA. 3-Oxopropanoate + CoA + NAD+ <=> Acetyl-CoA + CO2 + NADH + H+ (R00705, EC 1.2.1.18, 1.2.1.27). Catalysed by malonate-semialdehyde dehydrogenase (acetylating) / methylmalonate-semialdehyde dehydrogenase: KIP84_08445, KIP84_18015.
3-Oxopropanoate => Acetyl-CoA. 3-Oxopropanoate + CoA + NADP+ <=> Acetyl-CoA + CO2 + NADPH + H+ (R00706, EC 1.2.1.18). Catalysed by malonate-semialdehyde dehydrogenase (acetylating) / methylmalonate-semialdehyde dehydrogenase: KIP84_08445, KIP84_18015.
Dihydrolipoylprotein => Lipoylprotein. Dihydrolipoylprotein + NAD+ <=> Lipoylprotein + NADH + H+ (R03815, EC 1.8.1.4). Catalysed by dihydrolipoyl dehydrogenase: KIP84_02750, lpdA.
D-Ribose 5-phosphate <=> 5-Phospho-alpha-D-ribose 1-diphosphate. ATP + D-Ribose 5-phosphate <=> AMP + 5-Phospho-alpha-D-ribose 1-diphosphate (R01049, EC 2.7.6.1). Catalysed by ribose-phosphate pyrophosphokinase: KIP84_08540, KIP84_14400.
2-Oxoglutarate <=> L-Glutamate. L-Glutamate + NADP+ + H2O <=> 2-Oxoglutarate + Ammonia + NADPH + H+ (R00248, EC 1.4.1.3). Catalysed by glutamate dehydrogenase (NAD(P)+): KIP84_01900.
Pyruvate => Acetyl-CoA. Pyruvate + CoA + NAD+ <=> Acetyl-CoA + CO2 + NADH + H+ (R00209, EC 1.2.1.104). Catalysed by pyruvate dehydrogenase E1 component: aceE (KIP84_00790); dihydrolipoyl dehydrogenase: KIP84_02750, lpdA; pyruvate dehydrogenase E2 component (dihydrolipoyllysine-residue acetyltransferase): KIP84_00795, KIP84_09085.
Butanoyl-CoA => Crotonoyl-CoA. Butanoyl-CoA + FAD <=> FADH2 + Crotonoyl-CoA (R01175, EC 1.3.8.1). Catalysed by butyryl-CoA dehydrogenase: KIP84_18000.
(S)-3-Hydroxybutanoyl-CoA <=> Acetoacetyl-CoA. (S)-3-Hydroxybutanoyl-CoA + NADP+ <=> Acetoacetyl-CoA + NADPH + H+ (R01976, EC 1.1.1.157). Catalysed by 3-hydroxybutyryl-CoA dehydrogenase: KIP84_10715, KIP84_10905.
D-Glyceraldehyde 3-phosphate => 3-Phospho-D-glycerate. D-Glyceraldehyde 3-phosphate + NADP+ + H2O <=> 3-Phospho-D-glycerate + NADPH + H+ (R01058, EC 1.2.1.9). Catalysed by glyceraldehyde-3-phosphate dehydrogenase (NADP+): KIP84_16120.
2-Oxoglutarate => Succinyl-CoA. 2-Oxoglutarate + CoA + NAD+ <=> Succinyl-CoA + CO2 + NADH + H+ (R08549, EC 1.2.1.105). Catalysed by 2-oxoglutarate dehydrogenase E1 component: KIP84_04025; dihydrolipoyl dehydrogenase: KIP84_02750, lpdA; 2-oxoglutarate dehydrogenase E2 component (dihydrolipoamide succinyltransferase): odhB.
alpha-D-Glucose 6-phosphate <=> beta-D-Fructose 6-phosphate (R02740, EC 5.3.1.9). Catalysed by glucose-6-phosphate isomerase: pgi.
L-Serine => Ammonia + Pyruvate. L-Serine <=> Pyruvate + Ammonia (R00220, EC 4.3.1.17, 4.3.1.19). Catalysed by L-serine dehydratase: KIP84_10950; threonine dehydratase: KIP84_03530, ilvA (KIP84_07810).
D-Gluconic acid => 6-Phospho-D-gluconate. ATP + D-Gluconic acid <=> ADP + 6-Phospho-D-gluconate (R01737, EC 2.7.1.12). Catalysed by gluconokinase: KIP84_16125.
Formaldehyde => Formate. S-Formylglutathione + H2O <=> Formate + Glutathione (R00527, EC 3.1.2.12). Catalysed by S-formylglutathione hydrolase: fghA (KIP84_15140).
Formaldehyde => Formate. S-(Hydroxymethyl)glutathione + NAD+ <=> S-Formylglutathione + NADH + H+ (R06983, EC 1.1.1.284). Catalysed by S-(hydroxymethyl)glutathione dehydrogenase / alcohol dehydrogenase: KIP84_08710.

[Modules complete in this genome]
Serine biosynthesis, glycerate-3P => serine (M00020)
Cysteine biosynthesis, serine => cysteine (M00021)
Citrate cycle, first carbon oxidation, oxaloacetate => 2-oxoglutarate (M00010)
Citrate cycle, second carbon oxidation, 2-oxoglutarate => oxaloacetate (M00011)
Glyoxylate cycle (M00012)
PRPP biosynthesis, ribose-5P => PRPP (M00005)
Pentose phosphate pathway, non-oxidative phase, fructose-6P => ribose-5P (M00007)
Citrate cycle (TCA cycle, Krebs cycle) (M00009)
Phosphate acetyltransferase-acetate kinase pathway, acetyl-CoA => acetate (M00579)
CAM (Crassulacean acid metabolism), dark (M00168)
Pyruvate oxidation, pyruvate => acetyl-CoA (M00307)
Methylcitrate cycle (M00982)
